UDP-N-acetylmuramoyl-pentapeptide biosynthesis III (meso-diaminopimelate containing) in an organism or community that the file does not name
Subsystem of akk_GCF_018847155.1 (Zhangjyfree/fast-mic-manuscript), a genome-scale metabolic model of an organism or community that the file does not name. It holds 8 reactions and 6 genes.

1. Phosphoenolpyruvate:UDP-N-acetyl-D-glucosamine 1-carboxyvinyl-transferase, EC 2.5.1.7
   Phosphoenolpyruvate + UDP-N-acetylglucosamine → Phosphate + UDP-N-acetylglucosamine enolpyruvate  (cytosol)
   Genes: NZ_CP072024_1_2073

2. UDP-N-acetylmuramate:NADP+ oxidoreductase, EC 1.3.1.98
   H+ + NADH + UDP-N-acetylglucosamine enolpyruvate → NAD + UDP-MurNAc  (cytosol)
   Genes: NZ_CP072024_1_1097

3. UDP-N-acetylmuramate:L-alanine ligase (ADP-forming), EC 6.3.2.8
   ATP + L-Alanine + UDP-MurNAc → Phosphate + H+ + ADP + UDP-N-acetylmuramoyl-L-alanine  (cytosol)
   Genes: NZ_CP072024_1_1074 or NZ_CP072024_1_1097

4. UDP-N-acetylmuramate:NADP+ oxidoreductase, EC 1.3.1.98
   H+ + NADPH + UDP-N-acetylglucosamine enolpyruvate → NADP + UDP-MurNAc  (cytosol)
   Genes: NZ_CP072024_1_1097

5. D-AlanineD-Alanine ligase (ADP-forming), EC 6.3.2.4
   ATP + 2 D-Alanine → Phosphate + H+ + ADP + Ala-Ala  (cytosol)
   Genes: NZ_CP072024_1_1096

6. UDP-N-acetylmuramoyl-L-alanyl-D-glutamyl-L-lysine:alanyl-D-alanine ligase (ADP-forming), EC 6.3.2.10
   ATP + Ala-Ala + UDP-N-acetylmuramoyl-L-alanyl-D-glutamyl-L-lysine → Phosphate + H+ + ADP + UDP-N-acetylmuramoyl-L-alanyl-D-glutamyl-L-lysyl-D-alanyl-D-alanine  (cytosol)
   Genes: NZ_CP072024_1_1103

7. UDP-N-acetylmuramoyl-L-alanyl-D-glutamyl-meso-2,6-diaminoheptanedioate:D-alanyl-D-alanine ligase(ADP-forming), EC 6.3.2.10
   ATP + Ala-Ala + UDP-N-acetylmuramoyl-L-alanyl-D-gamma-glutamyl-meso-2-6-diaminopimelate → Phosphate + H+ + ADP + UDP-N-acetylmuramoyl-L-alanyl-D-glutamyl-6-carboxy-L-lysyl-D-alanyl- D-alanine  (cytosol)
   Genes: NZ_CP072024_1_1103

8. UDP-N-acetylmuramoyl-L-alanyl-D-glutamate:(L)-meso-2,6-diaminoheptanedioate gamma-ligase (ADP-forming), EC 6.3.2.13
   ATP + meso-2,6-Diaminopimelate + UDP-N-acetylmuramoyl-L-alanyl-D-glutamate → Phosphate + H+ + ADP + UDP-N-acetylmuramoyl-L-alanyl-D-gamma-glutamyl-meso-2-6-diaminopimelate  (cytosol)
   Genes: NZ_CP072024_1_1104

Genes: NZ_CP072024_1_2073, NZ_CP072024_1_1096, NZ_CP072024_1_1104, NZ_CP072024_1_1097, NZ_CP072024_1_1074, NZ_CP072024_1_1103